spermidine biosynthesis II in Phocaeicola vulgatus ATCC 8482
Subsystem of Generated by homology with MetaCyc database (JunGeng/Microbiota-D3), a genome-scale metabolic model of Phocaeicola vulgatus ATCC 8482. It holds 4 reactions and 5 genes.

reaction | equation | compartment | EC | gene rule | PMID
ASPARTATEKIN-RXN: aspartate kinase;aspartokinase | ATP + L-aspartate => ADP + L-aspartyl-4-phosphate | system | 2.7.2.4 | BVU_RS19340 or thrA | -
ASPARTATE-SEMIALDEHYDE-DEHYDROGENASE-RXN: aspartate semialdehyde dehydrogenase;aspartate-beta-semialdehyde dehydrogenase;aspartate-semialdehyde dehydrogenase | L-aspartate 4-semialdehyde + NADP+ + phosphate <=> L-aspartyl-4-phosphate + NADPH + H+ | system | 1.2.1.11 | BVU_RS01045 | -
RXN-11566: carboxyspermidine dehydrogenase | L-aspartate 4-semialdehyde + NADPH + H+ + putrescine => carboxyspermidine + NADP+ + H2O | system | 1.5.1.43 | BVU_RS11970 | -
RXN-11564: carboxyspermidine decarboxylase | carboxyspermidine + H+ => CO2 + spermidine | system | - | nspC | 20534592

Genes: BVU_RS19340, thrA, BVU_RS01045, BVU_RS11970, nspC